ModelinRefCondition_lipidX_c (bgoli/cbmpy-dev): Histidine metabolism
Organism: an organism or community that the file does not name
10 reactions.
The model file names no subsystems; reactions are grouped by the subsystem or pathway that their identifiers have in BiGG, VMH, KEGG or MetaCyc, so a group may be only a fragment of its pathway.

reaction | equation | compartment | EC | gene rule | PMID
IMACTD: Imidazole acetaldeyde dehydrogenase | NAD+ + H2O + Imidazole-4-acetaldehyde → 2 H+ + NADH + Imidazole-4-acetate | cytosol | 1.2.1.3 | - | -
PRPPS: phosphoribosylpyrophosphate synthetase | ATP + alpha-D-Ribose 5-phosphate ⇌ H+ + AMP + 5-Phospho-alpha-D-ribose 1-diphosphate | cytosol | 2.7.6.1 | - | -
ATPPRT: ATP phosphoribosyltransferase | ATP + 5-Phospho-alpha-D-ribose 1-diphosphate → Diphosphate + 1-(5-Phosphoribosyl)-ATP | cytosol | 2.4.2.17 | - | -
PRATPP: phosphoribosyl-ATP pyrophosphatase | H2O + 1-(5-Phosphoribosyl)-ATP → H+ + Diphosphate + 1-(5-Phosphoribosyl)-AMP | cytosol | 3.6.1.31 | - | -
PRAMPC: phosphoribosyl-AMP cyclohydrolase | H2O + 1-(5-Phosphoribosyl)-AMP → 1-(5-Phosphoribosyl)-5-[(5-phosphoribosylamino)methylideneamino]imidazole-4-carboxamide | cytosol | 3.5.4.19 | - | -
IG3PS: Imidazole-glycerol-3-phosphate synthase | L-Glutamine + 5-[(5-phospho-1-deoxyribulos-1-ylamino)methylideneamino]-1-(5-phosphoribosyl)imidazole-4-carboxamide → H+ + L-Glutamate + 5-Amino-1-(5-Phospho-D-ribosyl)imidazole-4-carboxamide + D-erythro-1-(Imidazol-4-yl)glycerol 3-phosphate | cytosol | 2.4.2.-, 4.1.3.-, 4.3.2. | - | -
IGPDH: imidazoleglycerol-phosphate dehydratase | D-erythro-1-(Imidazol-4-yl)glycerol 3-phosphate → H2O + 3-(Imidazol-4-yl)-2-oxopropyl phosphate | cytosol | 4.2.1.19 | - | -
HSTPT: histidinol-phosphate transaminase | L-Glutamate + 3-(Imidazol-4-yl)-2-oxopropyl phosphate → 2-Oxoglutarate + L-Histidinol phosphate | cytosol | 2.6.1.9 | - | -
HISTP: histidinol-phosphatase | H2O + L-Histidinol phosphate → Phosphate + L-Histidinol | cytosol | 3.1.3.15 | - | -
HISTD: histidinol dehydrogenase | 2 NAD+ + H2O + L-Histidinol → 3 H+ + 2 NADH + L-Histidine | cytosol | 1.1.1.23 | - | -